One subsystem of iLJ478_20260310_9764 (ranaabarghout/kinGEMs), a genome-scale metabolic model of Thermotoga maritima MSB8: 4 reactions and 8 genes.
The model file names no subsystems; reactions are grouped by the subsystem or pathway that their identifiers have in BiGG, VMH, KEGG or MetaCyc, so a group may be only a fragment of its pathway.

reaction | equation | compartment | EC | gene rule | PMID
Glutamyl-tRNA(Gln) amidotransferase | ATP + L-Glutamine + L-Glutamyl-tRNA(Gln) + H2O -> ADP + L-Glutaminyl-tRNA(Gln) + L-Glutamate + H+ + Phosphate | cytosol | 6.3.5.7 | gatA and gatB and TM0252 | -
Glutamine synthetase | ATP + L-Glutamate + Ammonium -> ADP + L-Glutamine + H+ + Phosphate | cytosol | 6.3.1.2 | TM0943 | -
Glutamate synthase (NADPH) | 2-Oxoglutarate + L-Glutamine + H+ + NADPH -> 2 L-Glutamate + NADP+ | cytosol | 1.4.1.13 | TM0397 and (TM1217 or TM1640) | -
Glutamate dehydrogenase  NAD | L-Glutamate + H2O + NAD+ -> 2-Oxoglutarate + H+ + NADH + Ammonium | cytosol | 1.4.1.3, 1.4.1.2, 1.4.1.4 | TM1015 | -

Genes: gatA, gatB, TM0252, TM0943, TM0397, TM1217, TM1640, TM1015

Subsystem: Glutamate metabolism